Fructose and mannose metabolism in an organism or community that the file does not name
Subsystem of GEM_ADVE_OB3b (junwony/OB3b_GEM), a genome-scale metabolic model of an organism or community that the file does not name. It holds 5 reactions and 5 genes.
The model file names no subsystems; reactions are grouped by the subsystem or pathway that their identifiers have in BiGG, VMH, KEGG or MetaCyc, so a group may be only a fragment of its pathway.

- NADP + GDP-L-fucose <-> NADPH + H+ + GDP-4-dehydro-D-rhamnose in the cytosol. GDP-L-fucose:NADP+ 4-oxidoreductase (3,5-epimerizing) (EC 1.1.1.271), encoded by ADVE02_v2_12153.
- NAD + Sorbitol <-> NADH + H+ + D-Fructose in the cytosol. D-Glucitol:NAD+ 2-oxidoreductase (EC 1.1.1.15, 1.1.1.14), encoded by ADVE02_v2_10495.
- D-mannose-6-phosphate <-> D-Mannose1-phosphate in the cytosol. D-Mannose 6-phosphate 1,6-phosphomutase (EC 5.4.2.8), encoded by ADVE02_v2_11638.
- GDP + D-Mannose1-phosphate <-> Phosphate + GDP-mannose in the cytosol. GDP:D-mannose-1-phosphate guanylyltransferase (EC 2.7.7.22), encoded by ADVE02_v2_10690.
- GDP-mannose -> H2O + GDP-4-dehydro-D-rhamnose in the cytosol. GDP-mannose 4,6-hydro-lyase (GDP-4-dehydro-6-deoxy-D-mannose-forming) (EC 4.2.1.47), encoded by ADVE02_v2_11610.